Selenocompound metabolism in Gardnerella vaginalis
Subsystem of 2702.466 (emmamglass/bacterialvaginosis_interactions), a genome-scale metabolic model of Gardnerella vaginalis. It holds 4 reactions and 9 genes.
The model file names no subsystems; reactions are grouped by the subsystem or pathway that their identifiers have in BiGG, VMH, KEGG or MetaCyc, so a group may be only a fragment of its pathway.
Gene identifiers with a prefix, such as gvg:HMPREF0421_20118, appear to be sequence matches in KEGG and can belong to other species.

1. Hydrogen selenide:NADP+ oxidoreductase (rxn32752_c), EC 1.8.1.-, 1.8.1.9
   Selenite + 3 NADPH + 4 H+ <-> Selenide + 3 H2O + 3 NADP  (cytosol)
   Genes: gvg:HMPREF0421_20118 or cmr:Cycma_1744 or tsm:ASU32_13775 or tvo:TVG1183005

2. methaneselenol:NADP+ oxidoreductase (rxn16213_c), EC 1.8.1.9
   Methylselenic acid + 2 NADPH + 3 H+ <-> Methaneselenol + 2 H2O + 2 NADP  (cytosol)
   Genes: gvg:HMPREF0421_20118 or cmr:Cycma_1744 or tsm:ASU32_13775 or tvo:TVG1183005

3. 5-methyltetrahydropteroyltri-L-glutamate:L-selenohomocysteine Se-methyltransferase (rxn16206_c), EC 2.1.1.13, 2.1.1.14
   5-Methyltetrahydropteroyltri-L-glutamate + Selenohomocysteine <-> Tetrahydropteroyltri-L-glutamate + Selenomethionine  (cytosol)
   Genes: daa:AKL17_2636 or gvh:HMPREF9231_0819

4. ATP:selenate adenylyltransferase (rxn23129_c), EC 2.7.7.4
   Selenate + ATP <-> PPi + Adenylylselenate  (cytosol)
   Genes: azt:TSH58p_03810 or rpe:RPE_1761 or pcay:FRD00_13355